A KEGG organism pathway
Organism: Pseudomonas moorei (Prokaryotes > Bacteria > other Gammaproteobacteria > Pseudomonas) (part 1 of 3)
Genes are placed on KEGG's reference pathway by orthology. The organism may not use every step.

## Reaction sequence 1
Step 1: Pyruvate <=> (S)-2-Acetolactate. (S)-2-Acetolactate + CO2 <=> 2 Pyruvate (R00226, EC 2.2.1.6). Catalysed by acetolactate synthase I/II/III large subunit: PMm318_A00660, PMm318_A03410, PMm318_A21340; acetolactate synthase I/III small subunit: ilvN (PMm318_A03400).
Step 2: (S)-2-Acetolactate <=> 3-Hydroxy-3-methyl-2-oxobutanoic acid (R05071, EC 1.1.1.86). Catalysed by ketol-acid reductoisomerase: ilvC (PMm318_A03390).
Step 3: 3-Hydroxy-3-methyl-2-oxobutanoic acid <=> (R)-2,3-Dihydroxy-3-methylbutanoate. (R)-2,3-Dihydroxy-3-methylbutanoate + NADP+ <=> 3-Hydroxy-3-methyl-2-oxobutanoic acid + NADPH + H+ (R04440, EC 1.1.1.86). Catalysed by ketol-acid reductoisomerase: ilvC.
  Alternative to steps 2-3: (S)-2-Acetolactate => (R)-2,3-Dihydroxy-3-methylbutanoate. (R)-2,3-Dihydroxy-3-methylbutanoate + NADP+ <=> (S)-2-Acetolactate + NADPH + H+ (R04439, EC 1.1.1.86). Catalysed by ketol-acid reductoisomerase: ilvC.
Step 4: (R)-2,3-Dihydroxy-3-methylbutanoate <=> 3-Methyl-2-oxobutanoic acid. (R)-2,3-Dihydroxy-3-methylbutanoate <=> 3-Methyl-2-oxobutanoic acid + H2O (R04441, EC 4.2.1.9). Catalysed by dihydroxy-acid dehydratase: ilvD_1 (PMm318_A08980), ilvD_2 (PMm318_A33460).
Step 5: 3-Methyl-2-oxobutanoic acid <=> L-Valine. L-Valine + 2-Oxoglutarate <=> 3-Methyl-2-oxobutanoic acid + L-Glutamate (R01214, EC 2.6.1.42). Catalysed by branched-chain amino acid aminotransferase: PMm318_A21230, PMm318_A47060.
Step 6: New starting compound: 2-Oxobutanoate <=> (S)-2-Aceto-2-hydroxybutanoate. Pyruvate + 2-Oxobutanoate <=> (S)-2-Aceto-2-hydroxybutanoate + CO2 (R08648, EC 2.2.1.6). Catalysed by acetolactate synthase I/II/III large subunit: PMm318_A00660, PMm318_A03410, PMm318_A21340; acetolactate synthase I/III small subunit: ilvN.
Step 7: (S)-2-Aceto-2-hydroxybutanoate <=> (R)-3-Hydroxy-3-methyl-2-oxopentanoate (R05069, EC 1.1.1.86). Catalysed by ketol-acid reductoisomerase: ilvC.
Step 8: (R)-3-Hydroxy-3-methyl-2-oxopentanoate <=> (R)-2,3-Dihydroxy-3-methylpentanoate. (R)-2,3-Dihydroxy-3-methylpentanoate + NADP+ <=> (R)-3-Hydroxy-3-methyl-2-oxopentanoate + NADPH + H+ (R05068, EC 1.1.1.86). Catalysed by ketol-acid reductoisomerase: ilvC.
Step 9: (R)-2,3-Dihydroxy-3-methylpentanoate <=> (S)-3-Methyl-2-oxopentanoic acid. (R)-2,3-Dihydroxy-3-methylpentanoate <=> (S)-3-Methyl-2-oxopentanoic acid + H2O (R05070, EC 4.2.1.9). Catalysed by dihydroxy-acid dehydratase: ilvD_1, ilvD_2.
Step 10: (S)-3-Methyl-2-oxopentanoic acid <=> L-Isoleucine. L-Isoleucine + 2-Oxoglutarate <=> (S)-3-Methyl-2-oxopentanoic acid + L-Glutamate (R02199, EC 2.6.1.42). Catalysed by branched-chain amino acid aminotransferase: PMm318_A21230, PMm318_A47060.

## Reaction sequence 2
Step 1: 5-Phospho-alpha-D-ribose 1-diphosphate <=> 1-(5-Phospho-D-ribosyl)-ATP. 1-(5-Phospho-D-ribosyl)-ATP + Diphosphate <=> ATP + 5-Phospho-alpha-D-ribose 1-diphosphate (R01071, EC 2.4.2.17). Catalysed by ATP phosphoribosyltransferase: hisG (PMm318_A20430); ATP phosphoribosyltransferase regulatory subunit: PMm318_A16970.
Step 2: 1-(5-Phospho-D-ribosyl)-ATP <=> Phosphoribosyl-AMP. 1-(5-Phospho-D-ribosyl)-ATP + H2O <=> Phosphoribosyl-AMP + Diphosphate (R04035, EC 3.6.1.31). Catalysed by phosphoribosyl-ATP pyrophosphohydrolase: PMm318_A15360.
Step 3: Phosphoribosyl-AMP <=> 5-(5-Phospho-D-ribosylaminoformimino)-1-(5-phosphoribosyl)-imidazole-4-carboxamide. Phosphoribosyl-AMP + H2O <=> 5-(5-Phospho-D-ribosylaminoformimino)-1-(5-phosphoribosyl)-imidazole-4-carboxamide (R04037, EC 3.5.4.19). Catalysed by phosphoribosyl-AMP cyclohydrolase: hisI (PMm318_A15370).
Step 4: 5-(5-Phospho-D-ribosylaminoformimino)-1-(5-phosphoribosyl)-imidazole-4-carboxamide <=> N-(5'-Phospho-D-1'-ribulosylformimino)-5-amino-1-(5''-phospho-D-ribosyl)-4-imidazolecarboxamide (R04640, EC 5.3.1.16). Catalysed by phosphoribosylformimino-5-aminoimidazole carboxamide ribotide isomerase: hisA (PMm318_A14820).
Step 5: N-(5'-Phospho-D-1'-ribulosylformimino)-5-amino-1-(5''-phospho-D-ribosyl)-4-imidazolecarboxamide <=> D-erythro-1-(Imidazol-4-yl)glycerol 3-phosphate. N-(5'-Phospho-D-1'-ribulosylformimino)-5-amino-1-(5''-phospho-D-ribosyl)-4-imidazolecarboxamide + L-Glutamine <=> D-erythro-1-(Imidazol-4-yl)glycerol 3-phosphate + 1-(5'-Phosphoribosyl)-5-amino-4-imidazolecarboxamide + L-Glutamate (R04558, EC 4.3.2.10). Catalysed by imidazole glycerol-phosphate synthase subunit HisF: hisF (PMm318_A14830); imidazole glycerol-phosphate synthase subunit HisH: hisH (PMm318_A14800).
Step 6: D-erythro-1-(Imidazol-4-yl)glycerol 3-phosphate <=> 3-(Imidazol-4-yl)-2-oxopropyl phosphate. D-erythro-1-(Imidazol-4-yl)glycerol 3-phosphate <=> 3-(Imidazol-4-yl)-2-oxopropyl phosphate + H2O (R03457, EC 4.2.1.19). Catalysed by imidazoleglycerol-phosphate dehydratase: hisB (PMm318_A14790).
Step 7: 3-(Imidazol-4-yl)-2-oxopropyl phosphate <=> L-Histidinol phosphate. L-Histidinol phosphate + 2-Oxoglutarate <=> 3-(Imidazol-4-yl)-2-oxopropyl phosphate + L-Glutamate (R03243, EC 2.6.1.9). Catalysed by histidinol-phosphate aminotransferase: hisC_1 (PMm318_A20450), hisC_2 (PMm318_A27740), PMm318_A39250.
Step 8: L-Histidinol phosphate <=> L-Histidinol. L-Histidinol phosphate + H2O <=> L-Histidinol + Orthophosphate (R03013, EC 3.1.3.15). Catalysed by histidinol-phosphatase: PMm318_A09190, PMm318_A55560.
Step 9: L-Histidinol <=> L-Histidinal. L-Histidinol + NAD+ <=> L-Histidinal + NADH + H+ (R03012, EC 1.1.1.23). Catalysed by histidinol dehydrogenase: hisD (PMm318_A20440).
Step 10: L-Histidinal <=> L-Histidine. L-Histidinal + H2O + NAD+ <=> L-Histidine + NADH + H+ (R01163, EC 1.1.1.23). Catalysed by histidinol dehydrogenase: hisD.

## Reaction sequence 3
Step 1: L-Glutamate <=> L-Glutamyl-tRNA(Glu). tRNA(Glu) + L-Glutamate + ATP <=> L-Glutamyl-tRNA(Glu) + Diphosphate + AMP (R05578, EC 6.1.1.17). Catalysed by glutamyl-tRNA synthetase: gltX (PMm318_A30560).
Step 2: L-Glutamyl-tRNA(Glu) <=> (S)-4-Amino-5-oxopentanoate. L-Glutamyl-tRNA(Glu) + NADPH + H+ <=> (S)-4-Amino-5-oxopentanoate + tRNA(Glu) + NADP+ (R04109, EC 1.2.1.70). Catalysed by glutamyl-tRNA reductase: hemA (PMm318_A02900).
Step 3: (S)-4-Amino-5-oxopentanoate <=> 5-Aminolevulinate. 5-Aminolevulinate <=> (S)-4-Amino-5-oxopentanoate (R02272, EC 5.4.3.8). Catalysed by glutamate-1-semialdehyde 2,1-aminomutase: hemL (PMm318_A04980).
Step 4: 5-Aminolevulinate <=> Porphobilinogen. 2 5-Aminolevulinate <=> Porphobilinogen + 2 H2O (R00036, EC 4.2.1.24). Catalysed by porphobilinogen synthase: hemB_1 (PMm318_A10020), hemB_2 (PMm318_A53400).
Step 5: Porphobilinogen <=> Hydroxymethylbilane. 4 Porphobilinogen + H2O <=> Hydroxymethylbilane + 4 Ammonia (R00084, EC 2.5.1.61). Catalysed by hydroxymethylbilane synthase: hemC (PMm318_A10190).
Step 6: Hydroxymethylbilane <=> Uroporphyrinogen III. Hydroxymethylbilane <=> Uroporphyrinogen III + H2O (R03165, EC 4.2.1.75). Catalysed by uroporphyrinogen-III synthase: PMm318_A10180.
Step 7: Uroporphyrinogen III <=> Coproporphyrinogen III. Uroporphyrinogen III <=> Coproporphyrinogen III + 4 CO2 (R03197, EC 4.1.1.37). Catalysed by uroporphyrinogen decarboxylase: hemE (PMm318_A15680).
Step 8: Coproporphyrinogen III <=> Protoporphyrinogen IX. Coproporphyrinogen III + Oxygen <=> Protoporphyrinogen IX + 2 CO2 + 2 H2O (R03220, EC 1.3.3.3). Catalysed by coproporphyrinogen III oxidase: hemF (PMm318_A12180). Alternatively: Coproporphyrinogen III + 2 S-Adenosyl-L-methionine <=> Protoporphyrinogen IX + 2 CO2 + 2 L-Methionine + 2 5'-Deoxyadenosine (R06895, EC 1.3.98.3). Catalysed by oxygen-independent coproporphyrinogen III oxidase: hemN (PMm318_A54180).
Step 9: Protoporphyrinogen IX => Protoporphyrin. Protoporphyrinogen IX + 3 Acceptor <=> Protoporphyrin + 3 Reduced acceptor (R12605, EC 1.3.99.-). Catalysed by protoporphyrinogen IX oxidase: hemJ (PMm318_A06460).
Step 10: Protoporphyrin <=> Heme. Protoporphyrin + Fe2+ <=> Heme + 2 H+ (R00310, EC 4.98.1.1). Catalysed by protoporphyrin/coproporphyrin ferrochelatase: hemH (PMm318_A02720).

## Reaction sequence 4
Step 1: GTP <=> 2,5-Diamino-6-(5-phospho-D-ribosylamino)pyrimidin-4(3H)-one. GTP + 4 H2O <=> Formate + 2,5-Diamino-6-(5-phospho-D-ribosylamino)pyrimidin-4(3H)-one + 2 Orthophosphate (R00425, EC 3.5.4.25). Catalysed by GTP cyclohydrolase II: ribA (PMm318_A05610); 3,4-dihydroxy 2-butanone 4-phosphate synthase / GTP cyclohydrolase II: ribBA_1 (PMm318_A05670), ribBA_2 (PMm318_A33270), ribBA_3 (PMm318_A52560).
Step 2: 2,5-Diamino-6-(5-phospho-D-ribosylamino)pyrimidin-4(3H)-one <=> 5-Amino-6-(5'-phosphoribosylamino)uracil. 2,5-Diamino-6-(5-phospho-D-ribosylamino)pyrimidin-4(3H)-one + H2O <=> 5-Amino-6-(5'-phosphoribosylamino)uracil + Ammonia (R03459, EC 3.5.4.26). Catalysed by diaminohydroxyphosphoribosylaminopyrimidine deaminase / 5-amino-6-(5-phosphoribosylamino)uracil reductase: ribD (PMm318_A05690).
Step 3: 5-Amino-6-(5'-phosphoribosylamino)uracil <=> 5-Amino-6-(5'-phospho-D-ribitylamino)uracil. 5-Amino-6-(5'-phospho-D-ribitylamino)uracil + NADP+ <=> 5-Amino-6-(5'-phosphoribosylamino)uracil + NADPH + H+ (R03458, EC 1.1.1.193). Catalysed by diaminohydroxyphosphoribosylaminopyrimidine deaminase / 5-amino-6-(5-phosphoribosylamino)uracil reductase: ribD.
Step 4: 5-Amino-6-(5'-phospho-D-ribitylamino)uracil <=> 5-Amino-6-(1-D-ribitylamino)uracil. 5-Amino-6-(5'-phospho-D-ribitylamino)uracil + H2O <=> 5-Amino-6-(1-D-ribitylamino)uracil + Orthophosphate (R07280, EC 3.1.3.104). Catalysed by FMN hydrolase / 5-amino-6-(5-phospho-D-ribitylamino)uracil phosphatase: PMm318_A10340.
Step 5: New starting compound: D-Ribulose 5-phosphate <=> L-3,4-Dihydroxybutan-2-one 4-phosphate. D-Ribulose 5-phosphate <=> L-3,4-Dihydroxybutan-2-one 4-phosphate + Formate (R07281, EC 4.1.99.12). Catalysed by 3,4-dihydroxy 2-butanone 4-phosphate synthase / GTP cyclohydrolase II: ribBA_1, ribBA_2, ribBA_3.
Step 6: 5-Amino-6-(1-D-ribitylamino)uracil + L-3,4-Dihydroxybutan-2-one 4-phosphate <=> 6,7-Dimethyl-8-(D-ribityl)lumazine. 5-Amino-6-(1-D-ribitylamino)uracil + L-3,4-Dihydroxybutan-2-one 4-phosphate <=> 6,7-Dimethyl-8-(D-ribityl)lumazine + 2 H2O + Orthophosphate (R04457, EC 2.5.1.78). Catalysed by 6,7-dimethyl-8-ribityllumazine synthase: ribE (PMm318_A05660), PMm318_A59490.
Step 7: 6,7-Dimethyl-8-(D-ribityl)lumazine <=> Riboflavin. 2 6,7-Dimethyl-8-(D-ribityl)lumazine <=> Riboflavin + 5-Amino-6-(1-D-ribitylamino)uracil (R00066, EC 2.5.1.9). Catalysed by riboflavin synthase: PMm318_A05680.
Step 8: Riboflavin <=> FMN. ATP + Riboflavin <=> ADP + FMN (R00549, EC 2.7.1.26). Catalysed by riboflavin kinase / FMN adenylyltransferase: ribF (PMm318_A04000).
Step 9: FMN <=> FAD. ATP + FMN <=> Diphosphate + FAD (R00161, EC 2.7.7.2). Catalysed by riboflavin kinase / FMN adenylyltransferase: ribF.

## Reaction sequence 5
Step 1: Chorismate <=> 4-Hydroxybenzoate. 4-Hydroxybenzoate + Pyruvate <=> Chorismate (R01302, EC 4.1.3.40). Catalysed by chorismate lyase: PMm318_A10980.
Step 2: 4-Hydroxybenzoate + all-trans-Polyprenyl diphosphate <=> 4-Hydroxy-3-polyprenylbenzoate. all-trans-Polyprenyl diphosphate + 4-Hydroxybenzoate <=> 4-Hydroxy-3-polyprenylbenzoate + Diphosphate (R05000, EC 2.5.1.39). Catalysed by 4-hydroxybenzoate polyprenyltransferase: ubiA (PMm318_A10990).
Step 3: 4-Hydroxy-3-polyprenylbenzoate <=> 2-Polyprenylphenol. 2-Polyprenylphenol + CO2 <=> 4-Hydroxy-3-polyprenylbenzoate (R04985, EC 4.1.1.98). Catalysed by 4-hydroxy-3-polyprenylbenzoate decarboxylase: ubiD (PMm318_A09910); flavin prenyltransferase: ubiX (PMm318_A05350).
Step 4: 2-Polyprenylphenol <=> 2-Polyprenyl-6-hydroxyphenol. 2-Polyprenylphenol + NADPH + H+ + Oxygen <=> 2-Polyprenyl-6-hydroxyphenol + NADP+ + H2O (R08768, EC 1.14.13.240). Catalysed by 2-polyprenylphenol 6-hydroxylase: PMm318_A09720.
Step 5: 2-Polyprenyl-6-hydroxyphenol <=> 2-Polyprenyl-6-methoxyphenol. 2-Polyprenyl-6-hydroxyphenol + S-Adenosyl-L-methionine <=> 2-Polyprenyl-6-methoxyphenol + S-Adenosyl-L-homocysteine (R08769, EC 2.1.1.222). Catalysed by 2-polyprenyl-6-hydroxyphenyl methylase / 3-demethylubiquinone-9 3-methyltransferase: PMm318_A27680.
Step 6: 2-Polyprenyl-6-methoxyphenol <=> 2-Methoxy-6-all-trans-polyprenyl-1,4-benzoquinol. 2-Polyprenyl-6-methoxyphenol + Oxygen <=> 2-Methoxy-6-all-trans-polyprenyl-1,4-benzoquinol + H2O (R12658, EC 1.14.13.-). Catalysed by 2-octaprenyl-6-methoxyphenol hydroxylase: ubiH (PMm318_A09740).
Step 7: 2-Methoxy-6-all-trans-polyprenyl-1,4-benzoquinol <=> 5-Methoxy-2-methyl-3-(all-trans-polyprenyl)benzene-1,4-diol. S-Adenosyl-L-methionine + 2-Methoxy-6-all-trans-polyprenyl-1,4-benzoquinol <=> S-Adenosyl-L-homocysteine + 5-Methoxy-2-methyl-3-(all-trans-polyprenyl)benzene-1,4-diol (R09737, EC 2.1.1.201). Catalysed by demethylmenaquinone methyltransferase / 2-methoxy-6-polyprenyl-1,4-benzoquinol methylase: ubiE (PMm318_A15400).
Step 8: 5-Methoxy-2-methyl-3-(all-trans-polyprenyl)benzene-1,4-diol <=> 3-Demethylubiquinol. 5-Methoxy-2-methyl-3-(all-trans-polyprenyl)benzene-1,4-diol + Reduced acceptor + Oxygen <=> 3-Demethylubiquinol + Acceptor + H2O (R12067, EC 1.14.99.60). Catalysed by 3-demethoxyubiquinol 3-hydroxylase: coq7 (PMm318_A06510).
Step 9: 3-Demethylubiquinol <=> Ubiquinol. S-Adenosyl-L-methionine + 3-Demethylubiquinol <=> S-Adenosyl-L-homocysteine + Ubiquinol (R12657, EC 2.1.1.64). Catalysed by 2-polyprenyl-6-hydroxyphenyl methylase / 3-demethylubiquinone-9 3-methyltransferase: PMm318_A27680.

## Reaction sequence 6
Step 1: L-Glutamyl-tRNA(Glu) <=> (S)-4-Amino-5-oxopentanoate. Reaction R04109 (hemA), as in step 2 of reaction sequence 3.
Step 2: (S)-4-Amino-5-oxopentanoate <=> 5-Aminolevulinate. Reaction R02272 (hemL), as in step 3 of reaction sequence 3.
Step 3: 5-Aminolevulinate <=> Porphobilinogen. Reaction R00036 (hemB_1, hemB_2), as in step 4 of reaction sequence 3.
Step 4: Porphobilinogen <=> Hydroxymethylbilane. Reaction R00084 (hemC), as in step 5 of reaction sequence 3.
Step 5: Hydroxymethylbilane <=> Uroporphyrinogen III. Reaction R03165 (PMm318_A10180), as in step 6 of reaction sequence 3.
Step 6: Uroporphyrinogen III <=> Precorrin 2. 2 S-Adenosyl-L-methionine + Uroporphyrinogen III <=> 2 S-Adenosyl-L-homocysteine + Precorrin 2 (R03194, EC 2.1.1.107). Catalysed by uroporphyrin-III C-methyltransferase / precorrin-2 dehydrogenase / sirohydrochlorin ferrochelatase: cysG (PMm318_A51150); uroporphyrin-III C-methyltransferase: cobA (PMm318_A54630); uroporphyrin-III C-methyltransferase: PMm318_A10170.
Step 7: Precorrin 2 <=> Sirohydrochlorin. Precorrin 2 + NAD+ <=> Sirohydrochlorin + NADH + H+ (R03947, EC 1.3.1.76). Catalysed by uroporphyrin-III C-methyltransferase / precorrin-2 dehydrogenase / sirohydrochlorin ferrochelatase: cysG.
Step 8: Sirohydrochlorin <=> Siroheme. Siroheme + 2 H+ <=> Fe2+ + Sirohydrochlorin (R02864, EC 4.99.1.4). Catalysed by uroporphyrin-III C-methyltransferase / precorrin-2 dehydrogenase / sirohydrochlorin ferrochelatase: cysG.

## Reaction sequence 7
Step 1: Phosphoenolpyruvate + D-Erythrose 4-phosphate <=> 2-Dehydro-3-deoxy-D-arabino-heptonate 7-phosphate. Phosphoenolpyruvate + D-Erythrose 4-phosphate + H2O <=> 2-Dehydro-3-deoxy-D-arabino-heptonate 7-phosphate + Orthophosphate (R01826, EC 2.5.1.54). Catalysed by 3-deoxy-7-phosphoheptulonate synthase: PMm318_A28470, PMm318_A28660, PMm318_A39140.
Step 2: 2-Dehydro-3-deoxy-D-arabino-heptonate 7-phosphate <=> 3-Dehydroquinate. 2-Dehydro-3-deoxy-D-arabino-heptonate 7-phosphate <=> 3-Dehydroquinate + Orthophosphate (R03083, EC 4.2.3.4). Catalysed by 3-dehydroquinate synthase: aroB (PMm318_A15640).
Step 3: 3-Dehydroquinate <=> 3-Dehydroshikimate. 3-Dehydroquinate <=> 3-Dehydroshikimate + H2O (R03084, EC 4.2.1.10). Catalysed by 3-dehydroquinate dehydratase II: aroQ_1 (PMm318_A04500), aroQ_2 (PMm318_A17960).
Step 4: 3-Dehydroshikimate <=> Shikimate. Shikimate + NADP+ <=> 3-Dehydroshikimate + NADPH + H+ (R02413, EC 1.1.1.25). Catalysed by shikimate dehydrogenase: aroE (PMm318_A12190), PMm318_A53060.
Step 5: Shikimate <=> Shikimate 3-phosphate. ATP + Shikimate <=> ADP + Shikimate 3-phosphate (R02412, EC 2.7.1.71). Catalysed by shikimate kinase: aroK (PMm318_A15630).
Step 6: Shikimate 3-phosphate <=> 5-O-(1-Carboxyvinyl)-3-phosphoshikimate. Phosphoenolpyruvate + Shikimate 3-phosphate <=> Orthophosphate + 5-O-(1-Carboxyvinyl)-3-phosphoshikimate (R03460, EC 2.5.1.19). Catalysed by cyclohexadieny/prephenate dehydrogenase / 3-phosphoshikimate 1-carboxyvinyltransferase: PMm318_A27750.
Step 7: 5-O-(1-Carboxyvinyl)-3-phosphoshikimate <=> Chorismate. 5-O-(1-Carboxyvinyl)-3-phosphoshikimate <=> Chorismate + Orthophosphate (R01714, EC 4.2.3.5). Catalysed by chorismate synthase: aroC (PMm318_A55190).

## Reaction sequence 8
Step 1: Chorismate <=> Anthranilate. Chorismate + Ammonia <=> Anthranilate + Pyruvate + H2O (R00985, EC 4.1.3.27). Catalysed by anthranilate synthase component I: trpE (PMm318_A06590); anthranilate synthase component II: PMm318_A06580. Alternatively: Chorismate + L-Glutamine <=> Anthranilate + Pyruvate + L-Glutamate (R00986, EC 4.1.3.27). Catalysed by anthranilate synthase component I: trpE; anthranilate synthase component II: PMm318_A06580.
Step 2: Anthranilate <=> N-(5-Phospho-D-ribosyl)anthranilate. N-(5-Phospho-D-ribosyl)anthranilate + Diphosphate <=> Anthranilate + 5-Phospho-alpha-D-ribose 1-diphosphate (R01073, EC 2.4.2.18). Catalysed by anthranilate phosphoribosyltransferase: trpD (PMm318_A06570).
Step 3: N-(5-Phospho-D-ribosyl)anthranilate <=> 1-(2-Carboxyphenylamino)-1-deoxy-D-ribulose 5-phosphate (R03509, EC 5.3.1.24). Catalysed by phosphoribosylanthranilate isomerase: PMm318_A30720.
Step 4: 1-(2-Carboxyphenylamino)-1-deoxy-D-ribulose 5-phosphate <=> Indoleglycerol phosphate. 1-(2-Carboxyphenylamino)-1-deoxy-D-ribulose 5-phosphate <=> Indoleglycerol phosphate + CO2 + H2O (R03508, EC 4.1.1.48). Catalysed by indole-3-glycerol phosphate synthase: trpC (PMm318_A06560).
Step 5: Indoleglycerol phosphate <=> L-Tryptophan. L-Serine + Indoleglycerol phosphate <=> L-Tryptophan + D-Glyceraldehyde 3-phosphate + H2O (R02722, EC 4.2.1.20). Catalysed by tryptophan synthase alpha chain: trpA (PMm318_A12950); tryptophan synthase beta chain: trpB (PMm318_A12940).

## Reaction sequence 9
Step 1: L-Aspartate <=> 4-Phospho-L-aspartate. ATP + L-Aspartate <=> ADP + 4-Phospho-L-aspartate (R00480, EC 2.7.2.4). Catalysed by aspartate kinase: PMm318_A59460.
Step 2: 4-Phospho-L-aspartate <=> L-Aspartate 4-semialdehyde. L-Aspartate 4-semialdehyde + Orthophosphate + NADP+ <=> 4-Phospho-L-aspartate + NADPH + H+ (R02291, EC 1.2.1.11). Catalysed by aspartate-semialdehyde dehydrogenase: asd (PMm318_A30680).
Step 3: L-Aspartate 4-semialdehyde <=> L-Homoserine. L-Homoserine + NAD+ <=> L-Aspartate 4-semialdehyde + NADH + H+ (R01773, EC 1.1.1.3). Catalysed by homoserine dehydrogenase: PMm318_A01360, PMm318_A35970. Alternatively: L-Homoserine + NADP+ <=> L-Aspartate 4-semialdehyde + NADPH + H+ (R01775, EC 1.1.1.3). Catalysed by homoserine dehydrogenase: PMm318_A01360, PMm318_A35970.
Step 4: L-Homoserine <=> O-Phospho-L-homoserine. ATP + L-Homoserine <=> ADP + O-Phospho-L-homoserine (R01771, EC 2.7.1.39). Catalysed by phosphoserine / homoserine phosphotransferase: thrH (PMm318_A54840); homoserine kinase type II: PMm318_A12520.
Step 5: O-Phospho-L-homoserine <=> L-Threonine. O-Phospho-L-homoserine + H2O <=> L-Threonine + Orthophosphate (R01466, EC 4.2.3.1). Catalysed by threonine synthase: thrC_1 (PMm318_A01350), thrC_2 (PMm318_A35950).

## Reaction sequence 10
Step 1: L-Valine <=> 3-Methyl-2-oxobutanoic acid. Reaction R01214 (PMm318_A21230, PMm318_A47060), as in step 5 of reaction sequence 1.
Step 2: 3-Methyl-2-oxobutanoic acid <=> 2-Dehydropantoate. 5,10-Methylenetetrahydrofolate + 3-Methyl-2-oxobutanoic acid + H2O <=> Tetrahydrofolate + 2-Dehydropantoate (R01226, EC 2.1.2.11). Catalysed by 3-methyl-2-oxobutanoate hydroxymethyltransferase: panB (PMm318_A03590).
Step 3: 2-Dehydropantoate <=> (R)-Pantoate. (R)-Pantoate + NADP+ <=> 2-Dehydropantoate + NADPH + H+ (R02472, EC 1.1.1.169). Catalysed by 2-dehydropantoate 2-reductase: PMm318_A00290, PMm318_A28500.
Step 4: New starting compound: L-Aspartate <=> beta-Alanine. L-Aspartate <=> beta-Alanine + CO2 (R00489, EC 4.1.1.11). Catalysed by aspartate 1-decarboxylase: PMm318_A03610.
Step 5: (R)-Pantoate + beta-Alanine <=> Pantothenate. ATP + (R)-Pantoate + beta-Alanine <=> AMP + Diphosphate + Pantothenate (R02473, EC 6.3.2.1). Catalysed by pantoate--beta-alanine ligase: panC (PMm318_A03600).

## Reaction sequence 11
Step 1: 3-Methyl-2-oxobutanoic acid + Acetyl-CoA <=> alpha-Isopropylmalate. alpha-Isopropylmalate + CoA <=> Acetyl-CoA + 3-Methyl-2-oxobutanoic acid + H2O (R01213, EC 2.3.3.13). Catalysed by 2-isopropylmalate synthase: leuA (PMm318_A21850).
Step 2: alpha-Isopropylmalate <=> (2R,3S)-3-Isopropylmalate. alpha-Isopropylmalate <=> 2-Isopropylmaleate + H2O (R03968, EC 4.2.1.33). Catalysed by 3-isopropylmalate/(R)-2-methylmalate dehydratase large subunit: leuC (PMm318_A30640); 3-isopropylmalate/(R)-2-methylmalate dehydratase small subunit: leuD (PMm318_A30650). Then: (2R,3S)-3-Isopropylmalate <=> 2-Isopropylmaleate + H2O (R04001, EC 4.2.1.33). Catalysed by 3-isopropylmalate/(R)-2-methylmalate dehydratase large subunit: leuC; 3-isopropylmalate/(R)-2-methylmalate dehydratase small subunit: leuD.
Step 3: (2R,3S)-3-Isopropylmalate => 4-Methyl-2-oxopentanoate. (2R,3S)-3-Isopropylmalate + NAD+ <=> (2S)-2-Isopropyl-3-oxosuccinate + NADH + H+ (R04426, EC 1.1.1.85). Catalysed by 3-isopropylmalate dehydrogenase: leuB (PMm318_A30670). Then: 4-Methyl-2-oxopentanoate + CO2 <=> (2S)-2-Isopropyl-3-oxosuccinate (R01652). Non-enzymatic.

## Reaction sequence 12
Step 1: D-Glucose 1-phosphate <=> dTDP-glucose. dTTP + D-Glucose 1-phosphate <=> Diphosphate + dTDP-glucose (R02328, EC 2.7.7.24). Catalysed by glucose-1-phosphate thymidylyltransferase: rfbA (PMm318_A27830).
Step 2: dTDP-glucose <=> dTDP-4-oxo-6-deoxy-D-glucose. dTDP-glucose <=> dTDP-4-oxo-6-deoxy-D-glucose + H2O (R06513, EC 4.2.1.46). Catalysed by dTDP-glucose 4,6-dehydratase: rfbB (PMm318_A27810).
Step 3: dTDP-4-oxo-6-deoxy-D-glucose <=> dTDP-4-dehydro-beta-L-rhamnose (R06514, EC 5.1.3.13). Catalysed by dTDP-4-dehydrorhamnose 3,5-epimerase: rfbC_1 (PMm318_A14420), rfbC_2 (PMm318_A28190), rfbC_3 (PMm318_A57200).
Step 4: dTDP-4-dehydro-beta-L-rhamnose <=> dTDP-L-rhamnose. dTDP-L-rhamnose + NADP+ <=> dTDP-4-dehydro-beta-L-rhamnose + NADPH + H+ (R02777, EC 1.1.1.133). Catalysed by dTDP-4-dehydrorhamnose reductase: PMm318_A05810, rfbD (PMm318_A27820).

## Reaction sequence 13
Step 1: Chorismate <=> Prephenate (R01715, EC 5.4.99.5). Catalysed by chorismate mutase: PMm318_A50110; chorismate mutase / prephenate dehydratase: pheA (PMm318_A27730).
Step 2: Prephenate <=> Phenylpyruvate. Prephenate <=> Phenylpyruvate + H2O + CO2 (R01373, EC 4.2.1.51, 4.2.1.91). Catalysed by cyclohexadienyl dehydratase: PMm318_A30390; chorismate mutase / prephenate dehydratase: pheA.
Step 3: Phenylpyruvate <=> L-Phenylalanine. L-Phenylalanine + 2-Oxoglutarate <=> Phenylpyruvate + L-Glutamate (R00694, EC 2.6.1.1, 2.6.1.57, 2.6.1.9). Catalysed by aspartate aminotransferase: PMm318_A57340; histidinol-phosphate aminotransferase: hisC_1, hisC_2, PMm318_A39250; aromatic-amino-acid transaminase: PMm318_A30520.

## Reaction sequence 14
Step 1: Chorismate <=> Prephenate. Reaction R01715 (PMm318_A50110, pheA), as in step 1 of reaction sequence 13.
Step 2: Prephenate <=> L-Arogenate. Oxaloacetate + L-Arogenate <=> L-Aspartate + Prephenate (R01731, EC 2.6.1.57). Catalysed by aromatic-amino-acid transaminase: PMm318_A30520.
Step 3: L-Arogenate <=> L-Tyrosine. L-Arogenate + NAD+ <=> L-Tyrosine + CO2 + NADH + H+ (R00732, EC 1.3.1.43). Catalysed by cyclohexadieny/prephenate dehydrogenase / 3-phosphoshikimate 1-carboxyvinyltransferase: PMm318_A27750.

## Reaction sequence 15 (genes listed for only part of it)
Step 1: D-Glyceraldehyde 3-phosphate + Pyruvate <=> 1-Deoxy-D-xylulose 5-phosphate. Pyruvate + D-Glyceraldehyde 3-phosphate <=> 1-Deoxy-D-xylulose 5-phosphate + CO2 (R05636, EC 2.2.1.7). Catalysed by 1-deoxy-D-xylulose-5-phosphate synthase: dxs (PMm318_A05570).
Step 2: 1-Deoxy-D-xylulose 5-phosphate <=> 2-C-Methyl-D-erythritol 4-phosphate. 2-C-Methyl-D-erythritol 4-phosphate + NADP+ <=> 1-Deoxy-D-xylulose 5-phosphate + NADPH + H+ (R05688, EC 1.1.1.267). Catalysed by 1-deoxy-D-xylulose-5-phosphate reductoisomerase: ispC (PMm318_A23340).
Step 3: 2-C-Methyl-D-erythritol 4-phosphate <=> 4-(Cytidine 5'-diphospho)-2-C-methyl-D-erythritol. 2-C-Methyl-D-erythritol 4-phosphate + CTP <=> 4-(Cytidine 5'-diphospho)-2-C-methyl-D-erythritol + Diphosphate (R05633, EC 2.7.7.60). Catalysed by 2-C-methyl-D-erythritol 4-phosphate cytidylyltransferase: ispD (PMm318_A23510).
Step 4: 4-(Cytidine 5'-diphospho)-2-C-methyl-D-erythritol <=> 2-Phospho-4-(cytidine 5'-diphospho)-2-C-methyl-D-erythritol. 4-(Cytidine 5'-diphospho)-2-C-methyl-D-erythritol + ATP <=> 2-Phospho-4-(cytidine 5'-diphospho)-2-C-methyl-D-erythritol + ADP (R05634, EC 2.7.1.148). Catalysed by 4-diphosphocytidyl-2-C-methyl-D-erythritol kinase: ispE (PMm318_A02930).
Step 5: 2-Phospho-4-(cytidine 5'-diphospho)-2-C-methyl-D-erythritol <=> 2-C-Methyl-D-erythritol 2,4-cyclodiphosphate. 2-Phospho-4-(cytidine 5'-diphospho)-2-C-methyl-D-erythritol <=> 2-C-Methyl-D-erythritol 2,4-cyclodiphosphate + CMP (R05637, EC 4.6.1.12). Catalysed by 2-C-methyl-D-erythritol 2,4-cyclodiphosphate synthase: ispF (PMm318_A23550).
Step 6: 2-C-Methyl-D-erythritol 2,4-cyclodiphosphate <=> 1-Hydroxy-2-methyl-2-butenyl 4-diphosphate. 2-C-Methyl-D-erythritol 2,4-cyclodiphosphate + 2 Reduced ferredoxin <=> 1-Hydroxy-2-methyl-2-butenyl 4-diphosphate + H2O + 2 Oxidized ferredoxin (R08689, EC 1.17.7.1). Catalysed by (E)-4-hydroxy-3-methylbut-2-enyl-diphosphate synthase: ispG (PMm318_A21780). Alternatively: 1-Hydroxy-2-methyl-2-butenyl 4-diphosphate + H2O + Oxidized flavodoxin <=> 2-C-Methyl-D-erythritol 2,4-cyclodiphosphate + Reduced flavodoxin (R10859, EC 1.17.7.3). Catalysed by (E)-4-hydroxy-3-methylbut-2-enyl-diphosphate synthase: ispG.
Step 7: 1-Hydroxy-2-methyl-2-butenyl 4-diphosphate <=> Isopentenyl diphosphate. 1-Hydroxy-2-methyl-2-butenyl 4-diphosphate + 2 Reduced ferredoxin + 2 H+ <=> Isopentenyl diphosphate + 2 Oxidized ferredoxin + H2O (R05884, EC 1.17.7.4). Catalysed by 4-hydroxy-3-methylbut-2-en-1-yl diphosphate reductase: ispH (PMm318_A03960).
Step 8: Isopentenyl diphosphate <=> Dimethylallyl diphosphate. Reaction R01123. No gene is listed for this step.

## Reaction sequence 16 (genes listed for only part of it)
Step 1: L-Aspartate <=> 4-Phospho-L-aspartate. Reaction R00480 (PMm318_A59460), as in step 1 of reaction sequence 9.
Step 2: 4-Phospho-L-aspartate <=> L-Aspartate 4-semialdehyde. Reaction R02291 (asd), as in step 2 of reaction sequence 9.
Step 3: L-Aspartate 4-semialdehyde <=> (2S,4S)-4-Hydroxy-2,3,4,5-tetrahydrodipicolinate. L-Aspartate 4-semialdehyde + Pyruvate <=> (2S,4S)-4-Hydroxy-2,3,4,5-tetrahydrodipicolinate + H2O (R10147, EC 4.3.3.7). Catalysed by 4-hydroxy-tetrahydrodipicolinate synthase: dapA_1 (PMm318_A25470), dapA_2 (PMm318_A33080), dapA_3 (PMm318_A34700).
Step 4: (2S,4S)-4-Hydroxy-2,3,4,5-tetrahydrodipicolinate <=> 2,3,4,5-Tetrahydrodipicolinate. 2,3,4,5-Tetrahydrodipicolinate + NAD+ + H2O <=> (2S,4S)-4-Hydroxy-2,3,4,5-tetrahydrodipicolinate + NADH + H+ (R04198, EC 1.17.1.8). Catalysed by 4-hydroxy-tetrahydrodipicolinate reductase: dapB (PMm318_A19500). Alternatively: 2,3,4,5-Tetrahydrodipicolinate + NADP+ + H2O <=> (2S,4S)-4-Hydroxy-2,3,4,5-tetrahydrodipicolinate + NADPH + H+ (R04199, EC 1.17.1.8). Catalysed by 4-hydroxy-tetrahydrodipicolinate reductase: dapB.
Step 5: 2,3,4,5-Tetrahydrodipicolinate <=> LL-2,6-Diaminoheptanedioate. Reaction R07613. No gene is listed for this step.
Step 6: LL-2,6-Diaminoheptanedioate <=> meso-2,6-Diaminoheptanedioate (R02735, EC 5.1.1.7). Catalysed by diaminopimelate epimerase: dapF (PMm318_A10310).
Step 7: meso-2,6-Diaminoheptanedioate <=> L-Lysine. meso-2,6-Diaminoheptanedioate <=> L-Lysine + CO2 (R00451, EC 4.1.1.20). Catalysed by diaminopimelate decarboxylase: lysA (PMm318_A10300), PMm318_A38140.

## Reaction sequence 17
Step 1: Acetyl-CoA + Oxaloacetate <=> Citrate. Citrate + CoA <=> Acetyl-CoA + H2O + Oxaloacetate (R00351, EC 2.3.3.1, 2.3.3.5). Catalysed by citrate synthase: gltA (PMm318_A56250); 2-methylcitrate synthase: prpC (PMm318_A54770).

This pathway is Biosynthesis of secondary metabolites - Pseudomonas moorei.
KEGG pathway pmor01110
Class: Pathway map
